EMBL GEMs Gottschalkia acidurici 9a: TCA cycle
Organism: Gottschalkia acidurici 9a
3 reactions and 2 genes.
The model file names no subsystems; reactions are grouped by the subsystem or pathway that their identifiers have in BiGG, VMH, KEGG or MetaCyc, so a group may be only a fragment of its pathway.

1. Pyruvate carboxylase (PC), EC 6.4.1.1
   ATP + Bicarbonate + Pyruvate -> ADP + H+ + Oxaloacetate + Phosphate  (cytosol)
   Genes: WP_014967338.1

2. Pyruvate dehydrogenase (dihydrolipoamide dehydrogenase) reversible (PDHcr), EC 1.8.1.4
   NAD+ + Dihydrolipoamide -> H+ + NADH + Lipoamide  (cytosol)
   Genes: WP_014967132.1

3. Oxoglutarate dehydrogenase (lipoamide) (AKGDa), EC 1.2.4.2
   2-Oxoglutarate + H+ + Lipoamide <-> CO2 + S Succinyldihydrolipoamide  (cytosol)

Genes: WP_014967338.1, WP_014967132.1